SRR9219897.asm1 (Gibbons-Lab/2021_microbiome_course_data): Transport, ABC system
Organism: an organism or community that the file does not name
6 reactions and 10 genes.
The model file names no subsystems; reactions are grouped by the subsystem or pathway that their identifiers have in BiGG, VMH, KEGG or MetaCyc, so a group may be only a fragment of its pathway.

- 4-Aminobutanoate [periplasm] + ATP [cytosol] + H2O [cytosol] -> 4-Aminobutanoate [cytosol] + ADP [cytosol] + H+ [cytosol] + Phosphate [cytosol]. GABA transport via ABC system  periplasm, encoded by k141_668_2.
- 5-Aminopentanoate [periplasm] + ATP [cytosol] + H2O [cytosol] -> 5-Aminopentanoate [cytosol] + ADP [cytosol] + H+ [cytosol] + Phosphate [cytosol]. D amino valeric acid transport via ABC system  periplasm, encoded by k141_678_4 and k141_678_5 and k141_678_6 and k141_678_7.
- L-alanine-L-glutamate [periplasm] + ATP [cytosol] + H2O [cytosol] -> L-alanine-L-glutamate [cytosol] + ADP [cytosol] + H+ [cytosol] + Phosphate [cytosol]. L Alaninylglutamate  LalaLglu  transport via ABC system  periplasm, encoded by k141_1314_2 and k141_1573_33 and k141_1573_34 and k141_1573_35.
- ATP [cytosol] + H2O [cytosol] + Phenylacetaldehyde [periplasm] -> ADP [cytosol] + H+ [cytosol] + Phenylacetaldehyde [cytosol] + Phosphate [cytosol]. Phenylacetaldehyde transport via ABC system  periplasm, encoded by k141_1665_27.
- ATP [cytosol] + H2O [cytosol] + Phenethylamine [periplasm] -> ADP [cytosol] + H+ [cytosol] + Phenethylamine [cytosol] + Phosphate [cytosol]. Phenyl ethylamine transport via ABC system  periplasm, encoded by k141_1665_27.
- ATP [cytosol] + H2O [cytosol] + Urea [periplasm] -> ADP [cytosol] + H+ [cytosol] + Phosphate [cytosol] + Urea [cytosol]. Urea transport via ABC system (periplasm), encoded by k141_678_4 and k141_678_6 and k141_678_7. Rhea 32803, 32804; MetaNetX MNXR105155.